A KEGG organism pathway
Organism: Bacillus thuringiensis YBT-1518 (Prokaryotes > Bacteria > Bacilli > Bacillus)
Genes are placed on KEGG's reference pathway by orthology. The organism may not use every step.

[Reactions]
Catechol => 2-Hydroxymuconate semialdehyde. Catechol + Oxygen <=> 2-Hydroxymuconate semialdehyde (R00816, EC 1.13.11.2). Catalysed by catechol 2,3-dioxygenase: YBT1518_19380, YBT1518_24255.
2-Hydroxymuconate <=> gamma-Oxalocrotonate (R03966, EC 5.3.2.6). Catalysed by 4-oxalocrotonate tautomerase: YBT1518_30250, YBT1518_18405.
3-Oxoadipyl-CoA => Succinyl-CoA + Acetyl-CoA. Succinyl-CoA + Acetyl-CoA <=> CoA + 3-Oxoadipyl-CoA (R00829, EC 2.3.1.16). Catalysed by acetyl-CoA acyltransferase: YBT1518_27825.
2-Carboxy-2,5-dihydro-5-oxofuran-2-acetate <=> 2-Oxo-2,3-dihydrofuran-5-acetate. 2-Carboxy-2,5-dihydro-5-oxofuran-2-acetate <=> 2-Oxo-2,3-dihydrofuran-5-acetate + CO2 (R03470, EC 4.1.1.44). Catalysed by 4-carboxymuconolactone decarboxylase: YBT1518_10780.
3-Hydroxypimeloyl-CoA => 3-Oxopimeloyl-CoA. 3-Hydroxypimeloyl-CoA + NAD+ <=> 3-Oxopimeloyl-CoA + NADH + H+ (R05305, EC 1.1.1.35). Catalysed by 3-hydroxyacyl-CoA dehydrogenase: YBT1518_27830.
3-Oxopimeloyl-CoA => Glutaryl-CoA. 3-Oxopimeloyl-CoA + CoA <=> Glutaryl-CoA + Acetyl-CoA (R05586, EC 2.3.1.16). Catalysed by acetyl-CoA acyltransferase: YBT1518_27825.
Crotonoyl-CoA => (S)-3-Hydroxybutanoyl-CoA. (S)-3-Hydroxybutanoyl-CoA <=> Crotonoyl-CoA + H2O (R03026, EC 4.2.1.17). Catalysed by enoyl-CoA hydratase: YBT1518_25030.
(S)-3-Hydroxybutanoyl-CoA => Acetoacetyl-CoA. (S)-3-Hydroxybutanoyl-CoA + NADP+ <=> Acetoacetyl-CoA + NADPH + H+ (R01976, EC 1.1.1.157). Catalysed by 3-hydroxybutyryl-CoA dehydrogenase: YBT1518_30055.
Acetoacetyl-CoA => Acetyl-CoA. 2 Acetyl-CoA <=> CoA + Acetoacetyl-CoA (R00238, EC 2.3.1.16, 2.3.1.9). Catalysed by acetyl-CoA C-acetyltransferase: YBT1518_19895, YBT1518_22295, YBT1518_30060; acetyl-CoA acyltransferase: YBT1518_27825.
3-Sulfocatechol => 2-Hydroxymuconate. 3-Sulfocatechol + Oxygen + H2O <=> 2-Hydroxymuconate + Sulfite (R07795, EC 1.13.11.2). Catalysed by catechol 2,3-dioxygenase: YBT1518_19380, YBT1518_24255.

The pathway described above: Benzoate degradation - Bacillus thuringiensis YBT-1518
KEGG pathway bthu00362
Class: Metabolism > Xenobiotics biodegradation and metabolism
